One subsystem of GCA_036503815.1 (dienerlab/2026_strain_course), a genome-scale metabolic model of an organism or community that the file does not name: 3 reactions and 1 gene.

- H2O + DNTP <=> H+ + PNP + DETP in the cytosol. rxn03721 (EC 3.1.8.1), encoded by AP027764_1_4413. KEGG R05421; MetaNetX MNXR109569.
- H2O + Paraoxon <=> H+ + PNP + Diethylphosphoric acid in the cytosol. rxn03837 (EC 3.1.8.1), encoded by AP027764_1_4413. KEGG R05548; MetaNetX MNXR109675.
- H2O + Aryl dialkyl phosphate <=> H+ + Phenol + Dialkyl phosphate in the cytosol. rxn11584 (EC 3.1.8.1), encoded by AP027764_1_4413. KEGG R03979; MetaNetX MNXR108565.

Subsystem: chlorpyrifos degradation